One subsystem of BiGGr 562_29101, a genome-scale metabolic model of Escherichia coli (genome 562.29101): 12 reactions and 21 genes.
The model file names no subsystems; reactions are grouped by the subsystem or pathway that their identifiers have in BiGG, VMH, KEGG or MetaCyc, so a group may be only a fragment of its pathway.

reaction | equation | compartment | EC | gene rule | PMID
fumarate reductase | 2-demethylmenaquinol-8 + fumarate(2-) => 2-demethylmenaquinone-8 + succinate(2-) | cytosol | 1.3.99.1 | HEONIOLP_03564 and HEONIOLP_03563 and HEONIOLP_03565 and HEONIOLP_03566 | -
succinyl-CoA synthetase (ADP-forming) | ATP(4-) + coenzyme A(4-) + succinate(2-) <=> ADP(3-) + phosphate + succinyl-CoA(5-) | cytosol | 6.2.1.5 | HEONIOLP_04540 and HEONIOLP_04539 | -
fumarase | fumarate(2-) + H2O <=> (S)-malate(2-) | cytosol | 4.2.1.2 | HEONIOLP_00023 or HEONIOLP_03493 or HEONIOLP_00024 | -
Malate dehydrogenase (menaquinone 8 as acceptor) | (S)-malate(2-) + menaquinone-8 => menaquinol-8 + oxaloacetate(2-) | cytosol | - | HEONIOLP_01426 | -
fumarate reductase | fumarate(2-) + menaquinol-8 => menaquinone-8 + succinate(2-) | cytosol | - | HEONIOLP_03564 and HEONIOLP_03563 and HEONIOLP_03565 and HEONIOLP_03566 | -
citrate synthase | acetyl-CoA(4-) + H2O + oxaloacetate(2-) => citrate(3-) + coenzyme A(4-) + hydron | cytosol | 2.3.3.1, 2.3.3.16, 2.3.3.3 | HEONIOLP_04531 | -
Citrate lyase | citrate(3-) => acetate + oxaloacetate(2-) | cytosol | 4.1.3.6 | HEONIOLP_04441 and HEONIOLP_04444 and HEONIOLP_04443 and HEONIOLP_04442 | -
2-Oxogluterate dehydrogenase | 2-oxoglutarate(2-) + coenzyme A(4-) + NAD(1-) => CO2 + NADH(2-) + succinyl-CoA(5-) | cytosol | 1.2.1.52, 1.2.4.2, 1.8.1.4 | HEONIOLP_04538 and HEONIOLP_03944 and HEONIOLP_04537 | -
Malate dehydrogenase (ubiquinone 8 as acceptor) | (S)-malate(2-) + ubiquinone-8 => oxaloacetate(2-) + ubiquinol-8 | cytosol | - | HEONIOLP_01426 | -
malate oxidase | (S)-malate(2-) + dioxygen => hydrogen peroxide + oxaloacetate(2-) | cytosol | 1.1.5.4 | - | -
aconitase (half-reaction B, Isocitrate hydro-lyase) | cis-aconitate(3-) + H2O <=> isocitrate(3-) | cytosol | 4.2.1.3 | HEONIOLP_03946 or HEONIOLP_00454 | -
isocitrate dehydrogenase (NADP) | isocitrate(3-) + NADP(3-) <=> 2-oxoglutarate(2-) + CO2 + NADPH(4-) | cytosol | 1.1.1.42 | HEONIOLP_00639 | -

Subsystem: Citric Acid Cycle